Carbapenem biosynthesis - Escherichia coli K-12 DH10B
KEGG pathway ecd00332
Organism: Escherichia coli K-12 DH10B (Prokaryotes > Bacteria > Enterobacteria > Escherichia)
The steps and any description are KEGG's general ones. This genome's genes are matched to them by orthology.
Class: Metabolism > Biosynthesis of other secondary metabolites

[Reactions]
* L-Glutamate => L-Glutamyl 5-phosphate. ATP + L-Glutamate <=> ADP + L-Glutamyl 5-phosphate (R00239, EC 2.7.2.11). Catalysed by glutamate 5-kinase: proB (ECDH10B_0224).
* L-Glutamyl 5-phosphate => L-Glutamate 5-semialdehyde. L-Glutamate 5-semialdehyde + Orthophosphate + NADP+ <=> L-Glutamyl 5-phosphate + NADPH + H+ (R03313, EC 1.2.1.41). Catalysed by glutamate-5-semialdehyde dehydrogenase: proA (ECDH10B_0225).
